Transport, periplasmatic in Escherichia coli KTE109 (part 5 of 5)
Subsystem of AGORA2 Escherichia coli KTE109, a genome-scale metabolic model of Escherichia coli KTE109, version 2.01. It holds 1137 reactions.

920. SKF 104557  (N-Despropyl Ropinirole) diffusion extracellular to periplasm
   SKF 104557 (N-Despropyl Ropinirole) [extracellular space] <=> SKF 104557 (N-Despropyl Ropinirole) [periplasm]

921. SKF 96990 Glucuronide diffusion extracellular to periplasm
   SKF 96990 Glucuronide [extracellular space] <=> SKF 96990 Glucuronide [periplasm]

922. Glucuronate transport in via proton symport SKF 96990 Glucuronide, periplasmatic
   H+ [periplasm] + SKF 96990 Glucuronide [periplasm] => H+ [cytosol] + SKF 96990 Glucuronide [cytosol]

923. beta-glucuronidase reaction product export SKF 96990, periplasmatic
   SKF 96990 [cytosol] => SKF 96990 [periplasm]

924. SKF 96990 diffusion extracellular to periplasm
   SKF 96990 [extracellular space] <=> SKF 96990 [periplasm]

925. SKF 89124 Glucuronide diffusion extracellular to periplasm
   SKF 89124 Glucuronide [extracellular space] <=> SKF 89124 Glucuronide [periplasm]

926. Glucuronate transport in via proton symport SKF 89124 Glucuronide, periplasmatic
   H+ [periplasm] + SKF 89124 Glucuronide [periplasm] => H+ [cytosol] + SKF 89124 Glucuronide [cytosol]

927. beta-glucuronidase reaction product export Hydroxy Ropinirole, periplasmatic
   Hydroxy Ropinirole [cytosol] => Hydroxy Ropinirole [periplasm]

928. Hydroxy Ropinirole diffusion extracellular to periplasm
   Hydroxy Ropinirole [extracellular space] <=> Hydroxy Ropinirole [periplasm]

929. rosuvastatin-glucuronide diffusion extracellular to periplasm
   rosuvastatin-glucuronide [extracellular space] <=> rosuvastatin-glucuronide [periplasm]

930. Glucuronate transport in via proton symport rosuvastatin-glucuronide, periplasmatic
   H+ [periplasm] + rosuvastatin-glucuronide [periplasm] => H+ [cytosol] + rosuvastatin-glucuronide [cytosol]

931. beta-glucuronidase reaction product export rosuvastatin, periplasmatic
   rosuvastatin [cytosol] => rosuvastatin [periplasm]

932. rosuvastatin diffusion extracellular to periplasm
   rosuvastatin [extracellular space] <=> rosuvastatin [periplasm]

933. R-6-Hydroxywarfarin Glucuronate diffusion extracellular to periplasm
   R-6-Hydroxywarfarin Glucuronate [extracellular space] <=> R-6-Hydroxywarfarin Glucuronate [periplasm]

934. Glucuronate transport in via proton symport R-6-Hydroxywarfarin Glucuronate, periplasmatic
   R-6-Hydroxywarfarin Glucuronate [periplasm] + H+ [periplasm] => R-6-Hydroxywarfarin Glucuronate [cytosol] + H+ [cytosol]

935. beta-glucuronidase reaction product export R-6-Hydroxywarfarin, periplasmatic
   R-6-Hydroxywarfarin [cytosol] => R-6-Hydroxywarfarin [periplasm]

936. R-6-Hydroxywarfarin diffusion extracellular to periplasm
   R-6-Hydroxywarfarin [extracellular space] <=> R-6-Hydroxywarfarin [periplasm]

937. R-7-Hydroxy Warfarin Glucuronate diffusion extracellular to periplasm
   R-7-Hydroxy Warfarin Glucuronate [extracellular space] <=> R-7-Hydroxy Warfarin Glucuronate [periplasm]

938. Glucuronate transport in via proton symport R-7-Hydroxy Warfarin Glucuronate, periplasmatic
   R-7-Hydroxy Warfarin Glucuronate [periplasm] + H+ [periplasm] => R-7-Hydroxy Warfarin Glucuronate [cytosol] + H+ [cytosol]

939. beta-glucuronidase reaction product export R-7-Hydroxywarfarin, periplasmatic
   R-7-Hydroxywarfarin [cytosol] => R-7-Hydroxywarfarin [periplasm]

940. R-7-Hydroxywarfarin diffusion extracellular to periplasm
   R-7-Hydroxywarfarin [extracellular space] <=> R-7-Hydroxywarfarin [periplasm]

941. R-8-Hydroxywarfarin Glucuronate diffusion extracellular to periplasm
   R-8-Hydroxywarfarin Glucuronate [extracellular space] <=> R-8-Hydroxywarfarin Glucuronate [periplasm]

942. Glucuronate transport in via proton symport R-8-Hydroxywarfarin Glucuronate, periplasmatic
   R-8-Hydroxywarfarin Glucuronate [periplasm] + H+ [periplasm] => R-8-Hydroxywarfarin Glucuronate [cytosol] + H+ [cytosol]

943. beta-glucuronidase reaction product export R-8-Hydroxywarfarin, periplasmatic
   R-8-Hydroxywarfarin [cytosol] => R-8-Hydroxywarfarin [periplasm]

944. R-8-Hydroxywarfarin diffusion extracellular to periplasm
   R-8-Hydroxywarfarin [extracellular space] <=> R-8-Hydroxywarfarin [periplasm]

945. Salicin diffusion extracellular to periplasm
   Salicin [extracellular space] <=> Salicin [periplasm]

946. salicin transport via PEP:Pyr PTS, periplasmatic
   Phosphoenolpyruvate [cytosol] + Salicin [periplasm] => Pyruvate [cytosol] + Salicin 6-phosphate [cytosol]

947. D-glucitol diffusion extracellular to periplasm
   D-glucitol [extracellular space] <=> D-glucitol [periplasm]

948. D sorbitol transport via PEPPyr PTS, periplasmatic
   Phosphoenolpyruvate [cytosol] + D-glucitol [periplasm] => Pyruvate [cytosol] + D-Sorbitol 6-phosphate [cytosol]

949. beta-glucuronidase reaction product export Sb-611855 (Intermediate Of M3), periplasmatic
   Sb-611855 (Intermediate Of M3) [cytosol] => Sb-611855 (Intermediate Of M3) [periplasm]

950. Sb-611855 (Intermediate Of M3) diffusion extracellular to periplasm
   Sb-611855 (Intermediate Of M3) [extracellular space] <=> Sb-611855 (Intermediate Of M3) [periplasm]

951. beta-glucuronidase reaction product export Sb_Y (Intermediate Of M4), periplasmatic
   Sb_Y (Intermediate Of M4) [cytosol] => Sb_Y (Intermediate Of M4) [periplasm]

952. Sb_Y (Intermediate Of M4) diffusion extracellular to periplasm
   Sb_Y (Intermediate Of M4) [extracellular space] <=> Sb_Y (Intermediate Of M4) [periplasm]

953. SCH 488128 diffusion extracellular to periplasm
   SCH 488128 [extracellular space] <=> SCH 488128 [periplasm]

954. Glucuronate transport in via proton symport SCH 488128, periplasmatic
   H+ [periplasm] + SCH 488128 [periplasm] => H+ [cytosol] + SCH 488128 [cytosol]

955. SCH 57871 Glucuronide diffusion extracellular to periplasm
   SCH 57871 Glucuronide [extracellular space] <=> SCH 57871 Glucuronide [periplasm]

956. Glucuronate transport in via proton symport SCH 57871 Glucuronide, periplasmatic
   H+ [periplasm] + SCH 57871 Glucuronide [periplasm] => H+ [cytosol] + SCH 57871 Glucuronide [cytosol]

957. beta-glucuronidase reaction product export SCH 57871, periplasmatic
   SCH 57871 [cytosol] => SCH 57871 [periplasm]

958. SCH 57871 diffusion extracellular to periplasm
   SCH 57871 [extracellular space] <=> SCH 57871 [periplasm]

959. selenite diffusion extracellular to periplasm
   selenite [extracellular space] <=> selenite [periplasm]

960. selenate diffusion extracellular to periplasm
   selenate [extracellular space] <=> selenate [periplasm]

961. D-serine diffusion extracellular to periplasm
   D-serine [extracellular space] <=> D-serine [periplasm]

962. d_Serine transport via proton symport, periplasmatic
   H+ [periplasm] + D-serine [periplasm] <=> H+ [cytosol] + D-serine [cytosol]

963. L-serine diffusion extracellular to periplasm
   L-serine [extracellular space] <=> L-serine [periplasm]

964. Major Facilitator (Mfs) Tcdb:2.A.18.8.1, periplasmatic
   H+ [periplasm] + L-serine [periplasm] => H+ [cytosol] + L-serine [cytosol]

965. Major Facilitator (Mfs) Tcdb:2.A.1.44.1, periplasmatic
   L-serine [periplasm] <=> L-serine [cytosol]

966. Nw 1689 Acyl Glucuronide diffusion extracellular to periplasm
   Nw 1689 Acyl Glucuronide [extracellular space] <=> Nw 1689 Acyl Glucuronide [periplasm]

967. Glucuronate transport in via proton symport Nw 1689 Acyl Glucuronide, periplasmatic
   H+ [periplasm] + Nw 1689 Acyl Glucuronide [periplasm] => H+ [cytosol] + Nw 1689 Acyl Glucuronide [cytosol]

968. beta-glucuronidase reaction product export Nw 1689 (N-Dealkylated Safinamide), periplasmatic
   Nw 1689 (N-Dealkylated Safinamide) [cytosol] => Nw 1689 (N-Dealkylated Safinamide) [periplasm]

969. Nw 1689 (N-Dealkylated Safinamide) diffusion extracellular to periplasm
   Nw 1689 (N-Dealkylated Safinamide) [extracellular space] <=> Nw 1689 (N-Dealkylated Safinamide) [periplasm]

970. Sulfathiazole Glucuronide diffusion extracellular to periplasm
   Sulfathiazole Glucuronide [extracellular space] <=> Sulfathiazole Glucuronide [periplasm]

971. Glucuronate transport in via proton symport Sulfathiazole Glucuronide, periplasmatic
   H+ [periplasm] + Sulfathiazole Glucuronide [periplasm] => H+ [cytosol] + Sulfathiazole Glucuronide [cytosol]

972. beta-glucuronidase reaction product export Sulfathiazole, periplasmatic
   Sulfathiazole [cytosol] => Sulfathiazole [periplasm]

973. Sulfathiazole diffusion extracellular to periplasm
   Sulfathiazole [extracellular space] <=> Sulfathiazole [periplasm]

974. Siroheme diffusion extracellular to periplasm
   Siroheme [extracellular space] <=> Siroheme [periplasm]

975. Siroheme transport via ABC system, periplasmatic
   ATP [cytosol] + H2O [cytosol] + Siroheme [periplasm] => ADP [cytosol] + H+ [cytosol] + phosphate [cytosol] + Siroheme [cytosol]

976. simvastatin-acyl-glucuronide diffusion extracellular to periplasm
   simvastatin-acyl-glucuronide [extracellular space] <=> simvastatin-acyl-glucuronide [periplasm]

977. Glucuronate transport in via proton symport simvastatin-acyl-glucuronide, periplasmatic
   H+ [periplasm] + simvastatin-acyl-glucuronide [periplasm] => H+ [cytosol] + simvastatin-acyl-glucuronide [cytosol]

978. 2-Sulfamoylacetylphenol Glucuronide diffusion extracellular to periplasm
   2-Sulfamoylacetylphenol Glucuronide [extracellular space] <=> 2-Sulfamoylacetylphenol Glucuronide [periplasm]

979. Glucuronate transport in via proton symport 2-Sulfamoylacetylphenol Glucuronide, periplasmatic
   H+ [periplasm] + 2-Sulfamoylacetylphenol Glucuronide [periplasm] => H+ [cytosol] + 2-Sulfamoylacetylphenol Glucuronide [cytosol]

980. beta-glucuronidase reaction product export 2-Sulfamoylacetylphenol, periplasmatic
   2-Sulfamoylacetylphenol [cytosol] => 2-Sulfamoylacetylphenol [periplasm]

981. 2-Sulfamoylacetylphenol diffusion extracellular to periplasm
   2-Sulfamoylacetylphenol [extracellular space] <=> 2-Sulfamoylacetylphenol [periplasm]

982. beta-glucuronidase reaction product export simvastatin dihydroxy acid form, periplasmatic
   simvastatin dihydroxy acid form [cytosol] => simvastatin dihydroxy acid form [periplasm]

983. simvastatin dihydroxy acid form diffusion extracellular to periplasm
   simvastatin dihydroxy acid form [extracellular space] <=> simvastatin dihydroxy acid form [periplasm]

984. SN38 glucuronide diffusion extracellular to periplasm
   SN38 glucuronide [extracellular space] <=> SN38 glucuronide [periplasm]

985. Glucuronate transport in via proton symport SN38 glucuronide, periplasmatic
   H+ [periplasm] + SN38 glucuronide [periplasm] => H+ [cytosol] + SN38 glucuronide [cytosol]

986. beta-glucuronidase reaction product export SN-38 (active metabolite of irinotecan), periplasmatic
   SN-38 [cytosol] => SN-38 [periplasm]

987. SN-38 diffusion extracellular to periplasm
   SN-38 [extracellular space] <=> SN-38 [periplasm]

988. sulfate diffusion extracellular to periplasm
   sulfate [extracellular space] <=> sulfate [periplasm]

989. sulfate transport in via proton symport, periplasmatic
   H+ [periplasm] + sulfate [periplasm] <=> H+ [cytosol] + sulfate [cytosol]

990. sulfate transport via ABC system, periplasmatic, EC 3.6.3.25
   ATP [cytosol] + H2O [cytosol] + sulfate [periplasm] => ADP [cytosol] + H+ [cytosol] + phosphate [cytosol] + sulfate [cytosol]

991. Spermidine diffusion extracellular to periplasm
   Spermidine [extracellular space] <=> Spermidine [periplasm]

992. spermidine transport via ABC system, periplasmatic, EC 3.6.3.31
   ATP [cytosol] + H2O [cytosol] + Spermidine [periplasm] => ADP [cytosol] + H+ [cytosol] + phosphate [cytosol] + Spermidine [cytosol]

993. Sulfinpyrazone Glucuronide diffusion extracellular to periplasm
   Sulfinpyrazone Glucuronide [extracellular space] <=> Sulfinpyrazone Glucuronide [periplasm]

994. Glucuronate transport in via proton symport Sulfinpyrazone Glucuronide, periplasmatic
   H+ [periplasm] + Sulfinpyrazone Glucuronide [periplasm] => H+ [cytosol] + Sulfinpyrazone Glucuronide [cytosol]

995. Sulfinpyrazone Sulfone Glucuronide diffusion extracellular to periplasm
   Sulfinpyrazone Sulfone Glucuronide [extracellular space] <=> Sulfinpyrazone Sulfone Glucuronide [periplasm]

996. Glucuronate transport in via proton symport Sulfinpyrazone Sulfone Glucuronide, periplasmatic
   H+ [periplasm] + Sulfinpyrazone Sulfone Glucuronide [periplasm] => H+ [cytosol] + Sulfinpyrazone Sulfone Glucuronide [cytosol]

997. beta-glucuronidase reaction product export Sulfinpyrazone Sulfone, periplasmatic
   Sulfinpyrazone Sulfone [cytosol] => Sulfinpyrazone Sulfone [periplasm]

998. Sulfinpyrazone Sulfone diffusion extracellular to periplasm
   Sulfinpyrazone Sulfone [extracellular space] <=> Sulfinpyrazone Sulfone [periplasm]

999. beta-glucuronidase reaction product export Sulfinpyrazone, periplasmatic
   Sulfinpyrazone [cytosol] => Sulfinpyrazone [periplasm]

1000. Sulfinpyrazone diffusion extracellular to periplasm
   Sulfinpyrazone [extracellular space] <=> Sulfinpyrazone [periplasm]

1001. Sitagliptin M3 (Ether Glucuronide Conjugate Of A Hydroxylated Derivative) diffusion extracellular to periplasm
   Sitagliptin M3 (Ether Glucuronide Conjugate Of A Hydroxylated Derivative) [extracellular space] <=> Sitagliptin M3 (Ether Glucuronide Conjugate Of A Hydroxylated Derivative) [periplasm]

1002. Glucuronate transport in via proton symport Sitagliptin M3 (Ether Glucuronide Conjugate Of A Hydroxylated Derivative), periplasm... <Preview truncated at 128 characters>
   H+ [periplasm] + Sitagliptin M3 (Ether Glucuronide Conjugate Of A Hydroxylated Derivative) [periplasm] => H+ [cytosol] + Sitagliptin M3 (Ether Glucuronide Conjugate Of A Hydroxylated Derivative) [cytosol]

1003. Sitagliptin M4 (N-Carbomyl Glucuronide Conjugate) diffusion extracellular to periplasm
   Sitagliptin M4 (N-Carbomyl Glucuronide Conjugate) [extracellular space] <=> Sitagliptin M4 (N-Carbomyl Glucuronide Conjugate) [periplasm]

1004. Glucuronate transport in via proton symport Sitagliptin M4 (N-Carbomyl Glucuronide Conjugate), periplasmatic
   H+ [periplasm] + Sitagliptin M4 (N-Carbomyl Glucuronide Conjugate) [periplasm] => H+ [cytosol] + Sitagliptin M4 (N-Carbomyl Glucuronide Conjugate) [cytosol]

1005. beta-glucuronidase reaction product export Sitagliptin, periplasmatic
   Sitagliptin [cytosol] => Sitagliptin [periplasm]

1006. Sitagliptin diffusion extracellular to periplasm
   Sitagliptin [extracellular space] <=> Sitagliptin [periplasm]

1007. Stachyose diffusion extracellular to periplasm
   Stachyose [extracellular space] <=> Stachyose [periplasm]

1008. stachyose transport via ABC system (import), periplasmatic
   ATP [cytosol] + H2O [cytosol] + Stachyose [periplasm] => ADP [cytosol] + H+ [cytosol] + phosphate [cytosol] + Stachyose [cytosol]

1009. Sucrose diffusion extracellular to periplasm
   Sucrose [extracellular space] <=> Sucrose [periplasm]

1010. sucrose transport via PEP:Pyr PTS, periplasmatic
   Phosphoenolpyruvate [cytosol] + Sucrose [periplasm] => Pyruvate [cytosol] + Sucrose 6-phosphate [cytosol]

1011. sulfoacetate diffusion extracellular to periplasm
   sulfoacetate [extracellular space] <=> sulfoacetate [periplasm]

1012. sulfoacetate transport via ABC system, periplasmatic
   ATP [cytosol] + H2O [cytosol] + sulfoacetate [periplasm] => ADP [cytosol] + H+ [cytosol] + phosphate [cytosol] + sulfoacetate [cytosol]

1013. S-4-Hydroxywarfarin Glucuronate diffusion extracellular to periplasm
   S-4-Hydroxywarfarin Glucuronate [extracellular space] <=> S-4-Hydroxywarfarin Glucuronate [periplasm]

1014. Glucuronate transport in via proton symport S-4-Hydroxywarfarin Glucuronate, periplasmatic
   S-4-Hydroxywarfarin Glucuronate [periplasm] + H+ [periplasm] => S-4-Hydroxywarfarin Glucuronate [cytosol] + H+ [cytosol]

1015. beta-glucuronidase reaction product export S-4-Hydroxywarfarin, periplasmatic
   S-4-Hydroxywarfarin [cytosol] => S-4-Hydroxywarfarin [periplasm]

1016. S-4-Hydroxywarfarin diffusion extracellular to periplasm
   S-4-Hydroxywarfarin [extracellular space] <=> S-4-Hydroxywarfarin [periplasm]

1017. S-6-Hydroxywarfarin Glucuronate diffusion extracellular to periplasm
   S-6-Hydroxywarfarin Glucuronate [extracellular space] <=> S-6-Hydroxywarfarin Glucuronate [periplasm]

1018. Glucuronate transport in via proton symport S-6-Hydroxywarfarin Glucuronate, periplasmatic
   S-6-Hydroxywarfarin Glucuronate [periplasm] + H+ [periplasm] => S-6-Hydroxywarfarin Glucuronate [cytosol] + H+ [cytosol]

1019. beta-glucuronidase reaction product export S-6-Hydroxywarfarin, periplasmatic
   S-6-Hydroxywarfarin [cytosol] => S-6-Hydroxywarfarin [periplasm]

1020. S-6-Hydroxywarfarin diffusion extracellular to periplasm
   S-6-Hydroxywarfarin [extracellular space] <=> S-6-Hydroxywarfarin [periplasm]

1021. D-Tagaturonate diffusion extracellular to periplasm
   D-Tagaturonate [extracellular space] <=> D-Tagaturonate [periplasm]

1022. D-Tagaturonate transport via ABC system, periplasmatic
   ATP [cytosol] + H2O [cytosol] + D-Tagaturonate [periplasm] => ADP [cytosol] + H+ [cytosol] + phosphate [cytosol] + D-Tagaturonate [cytosol]

1023. N-(2-Methyl-3-Chlorophenyl)-Anthranilic Acid diffusion extracellular to periplasm
   N-(2-Methyl-3-Chlorophenyl)-Anthranilic Acid [extracellular space] <=> N-(2-Methyl-3-Chlorophenyl)-Anthranilic Acid [periplasm]

1024. Glucuronate transport in via proton symport N-(2-Methyl-3-Chlorophenyl)-Anthranilic Acid, periplasmatic
   H+ [periplasm] + N-(2-Methyl-3-Chlorophenyl)-Anthranilic Acid [periplasm] => H+ [cytosol] + N-(2-Methyl-3-Chlorophenyl)-Anthranilic Acid [cytosol]

1025. Taurine diffusion extracellular to periplasm
   Taurine [extracellular space] <=> Taurine [periplasm]

1026. taurine transport via ABC system, periplasmatic, EC 3.6.3.36
   ATP [cytosol] + H2O [cytosol] + Taurine [periplasm] => ADP [cytosol] + H+ [cytosol] + phosphate [cytosol] + Taurine [cytosol]

1027. Taurocholate diffusion extracellular to periplasm
   taurocholate [extracellular space] <=> taurocholate [periplasm]

1028. taurochenodeoxycholate diffusion extracellular to periplasm
   taurochenodeoxycholate [extracellular space] <=> taurochenodeoxycholate [periplasm]

1029. Taurodeoxycholic acid diffusion extracellular to periplasm
   Taurodeoxycholic acid [extracellular space] <=> Taurodeoxycholic acid [periplasm]

1030. Troglitazone Glucuronide diffusion extracellular to periplasm
   Troglitazone Glucuronide [extracellular space] <=> Troglitazone Glucuronide [periplasm]

1031. Glucuronate transport in via proton symport Troglitazone Glucuronide, periplasmatic
   H+ [periplasm] + Troglitazone Glucuronide [periplasm] => H+ [cytosol] + Troglitazone Glucuronide [cytosol]

1032. beta-glucuronidase reaction product export Troglitazone, periplasmatic
   Troglitazone [cytosol] => Troglitazone [periplasm]

1033. Troglitazone diffusion extracellular to periplasm
   Troglitazone [extracellular space] <=> Troglitazone [periplasm]

1034. Tetrahydrofolate secretion, periplasmatic
   5,6,7,8-Tetrahydrofolate [cytosol] => 5,6,7,8-Tetrahydrofolate [periplasm]

1035. 5,6,7,8-Tetrahydrofolate diffusion extracellular to periplasm
   5,6,7,8-Tetrahydrofolate [extracellular space] <=> 5,6,7,8-Tetrahydrofolate [periplasm]

1036. Thiamin diffusion extracellular to periplasm
   Thiamin [extracellular space] <=> Thiamin [periplasm]

1037. thiamine transport via ABC system, periplasmatic
   ATP [cytosol] + H2O [cytosol] + Thiamin [periplasm] => ADP [cytosol] + H+ [cytosol] + phosphate [cytosol] + Thiamin [cytosol]

1038. Thiamine Transport in via Proton Antiport, periplasmatic
   H+ [cytosol] + Thiamin [periplasm] <=> H+ [periplasm] + Thiamin [cytosol]

1039. L-threonine diffusion extracellular to periplasm
   L-threonine [extracellular space] <=> L-threonine [periplasm]

1040. L-threonine reversible transport via proton symport, periplasmatic
   H+ [periplasm] + L-threonine [periplasm] <=> H+ [cytosol] + L-threonine [cytosol]

1041. beta-glucuronidase reaction product export thiomethyl-sulphoxide-conjugate-acetaminophen, periplasmatic
   thiomethyl-sulphoxide-conjugate-acetaminophen [cytosol] => thiomethyl-sulphoxide-conjugate-acetaminophen [periplasm]

1042. thiomethyl-sulphoxide-conjugate-acetaminophen diffusion extracellular to periplasm
   thiomethyl-sulphoxide-conjugate-acetaminophen [extracellular space] <=> thiomethyl-sulphoxide-conjugate-acetaminophen [periplasm]

1043. Thymidine diffusion extracellular to periplasm
   Thymidine [extracellular space] <=> Thymidine [periplasm]

1044. Thymidine Transport in via Proton Symport Reversible, periplasmatic
   H+ [periplasm] + Thymidine [periplasm] <=> H+ [cytosol] + Thymidine [cytosol]

1045. beta-glucuronidase reaction product export Tolfenamic Acid 1A, periplasmatic
   Tolfenamic Acid 1A [cytosol] => Tolfenamic Acid 1A [periplasm]

1046. Tolfenamic Acid 1A diffusion extracellular to periplasm
   Tolfenamic Acid 1A [extracellular space] <=> Tolfenamic Acid 1A [periplasm]

1047. beta-glucuronidase reaction product export Tolfenamic Acid 1B, periplasmatic
   Tolfenamic Acid 1B [cytosol] => Tolfenamic Acid 1B [periplasm]

1048. Tolfenamic Acid 1B diffusion extracellular to periplasm
   Tolfenamic Acid 1B [extracellular space] <=> Tolfenamic Acid 1B [periplasm]

1049. beta-glucuronidase reaction product export Tolfenamic Acid 1X, periplasmatic
   Tolfenamic Acid 1X [cytosol] => Tolfenamic Acid 1X [periplasm]

1050. Tolfenamic Acid 1X diffusion extracellular to periplasm
   Tolfenamic Acid 1X [extracellular space] <=> Tolfenamic Acid 1X [periplasm]

1051. beta-glucuronidase reaction product export Tolfenamic Acid 2A, periplasmatic
   Tolfenamic Acid 2A [cytosol] => Tolfenamic Acid 2A [periplasm]

1052. Tolfenamic Acid 2A diffusion extracellular to periplasm
   Tolfenamic Acid 2A [extracellular space] <=> Tolfenamic Acid 2A [periplasm]

1053. beta-glucuronidase reaction product export Tolfenamic Acid 2, periplasmatic
   Tolfenamic Acid 2 [cytosol] => Tolfenamic Acid 2 [periplasm]

1054. Tolfenamic Acid 2 diffusion extracellular to periplasm
   Tolfenamic Acid 2 [extracellular space] <=> Tolfenamic Acid 2 [periplasm]

1055. beta-glucuronidase reaction product export Tolfenamic Acid 3, periplasmatic
   Tolfenamic Acid 3 [cytosol] => Tolfenamic Acid 3 [periplasm]

1056. Tolfenamic Acid 3 diffusion extracellular to periplasm
   Tolfenamic Acid 3 [extracellular space] <=> Tolfenamic Acid 3 [periplasm]

1057. beta-glucuronidase reaction product export Tolfenamic Acid 4, periplasmatic
   Tolfenamic Acid 4 [cytosol] => Tolfenamic Acid 4 [periplasm]

1058. Tolfenamic Acid 4 diffusion extracellular to periplasm
   Tolfenamic Acid 4 [extracellular space] <=> Tolfenamic Acid 4 [periplasm]

1059. N-(2-Hydroxymethyl-3-Chlorophenyl)-Anthranilic Acid  diffusion extracellular to periplasm
   N-(2-Hydroxymethyl-3-Chlorophenyl)-Anthranilic Acid [extracellular space] <=> N-(2-Hydroxymethyl-3-Chlorophenyl)-Anthranilic Acid [periplasm]

1060. Glucuronate transport in via proton symport N-(2-Hydroxymethyl-3-Chlorophenyl)-Anthranilic Acid, periplasmatic
   H+ [periplasm] + N-(2-Hydroxymethyl-3-Chlorophenyl)-Anthranilic Acid [periplasm] => H+ [cytosol] + N-(2-Hydroxymethyl-3-Chlorophenyl)-Anthranilic Acid [cytosol]

1061. N-(2-Hydroxymethyl-3-Chloro-4-Hydroxyphenyl)-Anthranilic Acid  diffusion extracellular to periplasm
   N-(2-Hydroxymethyl-3-Chloro-4-Hydroxyphenyl)-Anthranilic Acid [extracellular space] <=> N-(2-Hydroxymethyl-3-Chloro-4-Hydroxyphenyl)-Anthranilic Acid [periplasm]

1062. Glucuronate transport in via proton symport N-(2-Hydroxymethyl-3-Chloro-4-Hydroxyphenyl)-Anthranilic Acid, periplasmatic
   H+ [periplasm] + N-(2-Hydroxymethyl-3-Chloro-4-Hydroxyphenyl)-Anthranilic Acid [periplasm] => H+ [cytosol] + N-(2-Hydroxymethyl-3-Chloro-4-Hydroxyphenyl)-Anthranilic Acid [cytosol]

1063. N-(2-Formyl-3-Chlorophenyl) Anthranilic Acid  diffusion extracellular to periplasm
   N-(2-Formyl-3-Chlorophenyl) Anthranilic Acid [extracellular space] <=> N-(2-Formyl-3-Chlorophenyl) Anthranilic Acid [periplasm]

1064. Glucuronate transport in via proton symport N-(2-Formyl-3-Chlorophenyl) Anthranilic Acid, periplasmatic
   H+ [periplasm] + N-(2-Formyl-3-Chlorophenyl) Anthranilic Acid [periplasm] => H+ [cytosol] + N-(2-Formyl-3-Chlorophenyl) Anthranilic Acid [cytosol]

1065. Tolfenamic Acid M4A diffusion extracellular to periplasm
   Tolfenamic Acid M4A [extracellular space] <=> Tolfenamic Acid M4A [periplasm]

1066. Glucuronate transport in via proton symport Tolfenamic Acid M4A, periplasmatic
   H+ [periplasm] + Tolfenamic Acid M4A [periplasm] => H+ [cytosol] + Tolfenamic Acid M4A [cytosol]

1067. N-(2-Methyl-3- Chloro-4-Hydroxyphenyl)-Anthranilic Acid  diffusion extracellular to periplasm
   N-(2-Methyl-3- Chloro-4-Hydroxyphenyl)-Anthranilic Acid [extracellular space] <=> N-(2-Methyl-3- Chloro-4-Hydroxyphenyl)-Anthranilic Acid [periplasm]

1068. Glucuronate transport in via proton symport N-(2-Methyl-3- Chloro-4-Hydroxyphenyl)-Anthranilic Acid, periplasmatic
   H+ [periplasm] + N-(2-Methyl-3- Chloro-4-Hydroxyphenyl)-Anthranilic Acid [periplasm] => H+ [cytosol] + N-(2-Methyl-3- Chloro-4-Hydroxyphenyl)-Anthranilic Acid [cytosol]

1069. Tolfenamic Acid M5A diffusion extracellular to periplasm
   Tolfenamic Acid M5A [extracellular space] <=> Tolfenamic Acid M5A [periplasm]

1070. Glucuronate transport in via proton symport Tolfenamic Acid M5A, periplasmatic
   H+ [periplasm] + Tolfenamic Acid M5A [periplasm] => H+ [cytosol] + Tolfenamic Acid M5A [cytosol]

1071. Tolfenamic Acid M5B diffusion extracellular to periplasm
   Tolfenamic Acid M5B [extracellular space] <=> Tolfenamic Acid M5B [periplasm]

1072. Glucuronate transport in via proton symport Tolfenamic Acid M5B, periplasmatic
   H+ [periplasm] + Tolfenamic Acid M5B [periplasm] => H+ [cytosol] + Tolfenamic Acid M5B [cytosol]

1073. N-(2-Methyl-3-Chloro-5-Hydroxyphenyl)-Anthranilic Acid  diffusion extracellular to periplasm
   N-(2-Methyl-3-Chloro-5-Hydroxyphenyl)-Anthranilic Acid [extracellular space] <=> N-(2-Methyl-3-Chloro-5-Hydroxyphenyl)-Anthranilic Acid [periplasm]

1074. Glucuronate transport in via proton symport N-(2-Methyl-3-Chloro-5-Hydroxyphenyl)-Anthranilic Acid, periplasmatic
   H+ [periplasm] + N-(2-Methyl-3-Chloro-5-Hydroxyphenyl)-Anthranilic Acid [periplasm] => H+ [cytosol] + N-(2-Methyl-3-Chloro-5-Hydroxyphenyl)-Anthranilic Acid [cytosol]

1075. beta-glucuronidase reaction product export N-(2-Methyl-3-Chloro-5-Hydroxyphenyl)-Anthranilic Acid, periplasmatic
   N-(2-Methyl-3-Chloro-5-Hydroxyphenyl)-Anthranilic Acid [cytosol] => N-(2-Methyl-3-Chloro-5-Hydroxyphenyl)-Anthranilic Acid [periplasm]

1076. N-(2-Carboxy-3-Chlorophenyl)-Anthranilic Acid  diffusion extracellular to periplasm
   N-(2-Carboxy-3-Chlorophenyl)-Anthranilic Acid [extracellular space] <=> N-(2-Carboxy-3-Chlorophenyl)-Anthranilic Acid [periplasm]

1077. Glucuronate transport in via proton symport N-(2-Carboxy-3-Chlorophenyl)-Anthranilic Acid, periplasmatic
   H+ [periplasm] + N-(2-Carboxy-3-Chlorophenyl)-Anthranilic Acid [periplasm] => H+ [cytosol] + N-(2-Carboxy-3-Chlorophenyl)-Anthranilic Acid [cytosol]

1078. N-(2-Methyl-3-Chloro-4-Metoxyphenyl)-Anthranilic Acid  diffusion extracellular to periplasm
   N-(2-Methyl-3-Chloro-4-Metoxyphenyl)-Anthranilic Acid [extracellular space] <=> N-(2-Methyl-3-Chloro-4-Metoxyphenyl)-Anthranilic Acid [periplasm]

1079. Glucuronate transport in via proton symport N-(2-Methyl-3-Chloro-4-Metoxyphenyl)-Anthranilic Acid, periplasmatic
   H+ [periplasm] + N-(2-Methyl-3-Chloro-4-Metoxyphenyl)-Anthranilic Acid [periplasm] => H+ [cytosol] + N-(2-Methyl-3-Chloro-4-Metoxyphenyl)-Anthranilic Acid [cytosol]

1080. beta-glucuronidase reaction product export Tolfenamic Acid, periplasmatic
   Tolfenamic Acid [cytosol] => Tolfenamic Acid [periplasm]

1081. Tolfenamic Acid diffusion extracellular to periplasm
   Tolfenamic Acid [extracellular space] <=> Tolfenamic Acid [periplasm]

1082. Telmisartan Glucuronide diffusion extracellular to periplasm
   Telmisartan Glucuronide [extracellular space] <=> Telmisartan Glucuronide [periplasm]

1083. Glucuronate transport in via proton symport Telmisartan Glucuronide, periplasmatic
   H+ [periplasm] + Telmisartan Glucuronide [periplasm] => H+ [cytosol] + Telmisartan Glucuronide [cytosol]

1084. beta-glucuronidase reaction product export Telmisartan, periplasmatic
   Telmisartan [cytosol] => Telmisartan [periplasm]

1085. Telmisartan diffusion extracellular to periplasm
   Telmisartan [extracellular space] <=> Telmisartan [periplasm]

1086. beta-glucuronidase reaction product export thiomethyl-conjugate-acetaminophen, periplasmatic
   thiomethyl-conjugate-acetaminophen [cytosol] => thiomethyl-conjugate-acetaminophen [periplasm]

1087. thiomethyl-conjugate-acetaminophen diffusion extracellular to periplasm
   thiomethyl-conjugate-acetaminophen [extracellular space] <=> thiomethyl-conjugate-acetaminophen [periplasm]

1088. Trimethylamine N-oxide diffusion extracellular to periplasm
   Trimethylamine N-oxide [extracellular space] <=> Trimethylamine N-oxide [periplasm]

1089. trimethylamine diffusion extracellular to periplasm
   trimethylamine [extracellular space] <=> trimethylamine [periplasm]

1090. Tolcapone N-Acetyl Amino Glucuronide diffusion extracellular to periplasm
   Tolcapone N-Acetyl Amino Glucuronide [extracellular space] <=> Tolcapone N-Acetyl Amino Glucuronide [periplasm]

1091. Glucuronate transport in via proton symport Tolcapone N-Acetyl Amino Glucuronide, periplasmatic
   H+ [periplasm] + Tolcapone N-Acetyl Amino Glucuronide [periplasm] => H+ [cytosol] + Tolcapone N-Acetyl Amino Glucuronide [cytosol]

1092. beta-glucuronidase reaction product export Tolcapone N-Acetyl Amino Metabolite, periplasmatic
   Tolcapone N-Acetyl Amino Metabolite [cytosol] => Tolcapone N-Acetyl Amino Metabolite [periplasm]

1093. Tolcapone N-Acetyl Amino Metabolite diffusion extracellular to periplasm
   Tolcapone N-Acetyl Amino Metabolite [extracellular space] <=> Tolcapone N-Acetyl Amino Metabolite [periplasm]

1094. Tolcapone Amine Glucuronide diffusion extracellular to periplasm
   Tolcapone Amine Glucuronide [extracellular space] <=> Tolcapone Amine Glucuronide [periplasm]

1095. Glucuronate transport in via proton symport Tolcapone Amine Glucuronide, periplasmatic
   H+ [periplasm] + Tolcapone Amine Glucuronide [periplasm] => H+ [cytosol] + Tolcapone Amine Glucuronide [cytosol]

1096. beta-glucuronidase reaction product export Tolcapone Amine Derivative, periplasmatic
   Tolcapone Amine Derivative [cytosol] => Tolcapone Amine Derivative [periplasm]

1097. Tolcapone Amine Derivative diffusion extracellular to periplasm
   Tolcapone Amine Derivative [extracellular space] <=> Tolcapone Amine Derivative [periplasm]

1098. Tolcapone 3-Beta-D-Glucuronide diffusion extracellular to periplasm
   Tolcapone 3-Beta-D-Glucuronide [extracellular space] <=> Tolcapone 3-Beta-D-Glucuronide [periplasm]

1099. Glucuronate transport in via proton symport Tolcapone 3-Beta-D-Glucuronide, periplasmatic
   H+ [periplasm] + Tolcapone 3-Beta-D-Glucuronide [periplasm] => H+ [cytosol] + Tolcapone 3-Beta-D-Glucuronide [cytosol]

1100. beta-glucuronidase reaction product export Tolcapone?Ñ?è, periplasmatic
   Tolcapone [cytosol] => Tolcapone [periplasm]

1101. Tolcapone?Ñ?è diffusion extracellular to periplasm
   Tolcapone [extracellular space] <=> Tolcapone [periplasm]

1102. beta-glucuronidase reaction product export Tempol Hydroxylamine, periplasmatic
   Tempol Hydroxylamine [cytosol] => Tempol Hydroxylamine [periplasm]

1103. Tempol Hydroxylamine diffusion extracellular to periplasm
   Tempol Hydroxylamine [extracellular space] <=> Tempol Hydroxylamine [periplasm]

1104. Tempol 1-O-Glucuronide And 4-O-Glucoside diffusion extracellular to periplasm
   Tempol 1-O-Glucuronide And 4-O-Glucoside [extracellular space] <=> Tempol 1-O-Glucuronide And 4-O-Glucoside [periplasm]

1105. Glucuronate transport in via proton symport Tempol 1-O-Glucuronide And 4-O-Glucoside, periplasmatic
   H+ [periplasm] + Tempol 1-O-Glucuronide And 4-O-Glucoside [periplasm] => H+ [cytosol] + Tempol 1-O-Glucuronide And 4-O-Glucoside [cytosol]

1106. Tempol 4-O-Glucuronide diffusion extracellular to periplasm
   Tempol 4-O-Glucuronide [extracellular space] <=> Tempol 4-O-Glucuronide [periplasm]

1107. Glucuronate transport in via proton symport Tempol 4-O-Glucuronide, periplasmatic
   H+ [periplasm] + Tempol 4-O-Glucuronide [periplasm] => H+ [cytosol] + Tempol 4-O-Glucuronide [cytosol]

1108. beta-glucuronidase reaction product export Tempol 4-O-Glucoside, periplasmatic
   Tempol 4-O-Glucoside [cytosol] => Tempol 4-O-Glucoside [periplasm]

1109. Tempol 4-O-Glucoside diffusion extracellular to periplasm
   Tempol 4-O-Glucoside [extracellular space] <=> Tempol 4-O-Glucoside [periplasm]

1110. Trehalose diffusion extracellular to periplasm
   Trehalose [extracellular space] <=> Trehalose [periplasm]

1111. trehalose transport via PEP:Pyr PTS, periplasmatic, EC 2.7.1.69
   Phosphoenolpyruvate [cytosol] + Trehalose [periplasm] => Pyruvate [cytosol] + alpha,alpha-Trehalose 6-phosphate [cytosol]

1112. L-tryptophan diffusion extracellular to periplasm
   L-tryptophan [extracellular space] <=> L-tryptophan [periplasm]

1113. L-tryptophan reversible transport via proton symport, periplasmatic
   H+ [periplasm] + L-tryptophan [periplasm] <=> H+ [cytosol] + L-tryptophan [cytosol]

1114. thiomethyl-sulphoxide-acetaminophen-glucuronide diffusion extracellular to periplasm
   thiomethyl-sulphoxide-acetaminophen-glucuronide [extracellular space] <=> thiomethyl-sulphoxide-acetaminophen-glucuronide [periplasm]

1115. Glucuronate transport in via proton symport thiomethyl-sulphoxide-acetaminophen-glucuronide, periplasmatic
   H+ [periplasm] + thiomethyl-sulphoxide-acetaminophen-glucuronide [periplasm] => H+ [cytosol] + thiomethyl-sulphoxide-acetaminophen-glucuronide [cytosol]

1116. thiosulfate(2-) diffusion extracellular to periplasm
   thiosulfate(2-) [extracellular space] <=> thiosulfate(2-) [periplasm]

1117. thiosulfate transport via ABC system, periplasmatic, EC 3.6.3.25
   ATP [cytosol] + H2O [cytosol] + thiosulfate(2-) [periplasm] => ADP [cytosol] + H+ [cytosol] + phosphate [cytosol] + thiosulfate(2-) [cytosol]

1118. tetradecanoate (n-C14:0) diffusion extracellular to periplasm
   tetradecanoate (n-C14:0) [extracellular space] <=> tetradecanoate (n-C14:0) [periplasm]

1119. Tetradecanoate transport via proton symport, periplasmatic
   H+ [periplasm] + tetradecanoate (n-C14:0) [periplasm] => H+ [cytosol] + tetradecanoate (n-C14:0) [cytosol]

1120. L-tyrosine diffusion extracellular to periplasm
   L-tyrosine [extracellular space] <=> L-tyrosine [periplasm]

1121. L-tyrosine reversible transport via proton symport, periplasmatic
   H+ [periplasm] + L-tyrosine [periplasm] <=> H+ [cytosol] + L-tyrosine [cytosol]

1122. uracil diffusion extracellular to periplasm
   uracil [extracellular space] <=> uracil [periplasm]

1123. uracil transport in via proton symport, periplasmatic
   H+ [periplasm] + uracil [periplasm] => H+ [cytosol] + uracil [cytosol]

1124. Uridine diffusion extracellular to periplasm
   Uridine [extracellular space] <=> Uridine [periplasm]

1125. Uridine Transport in via Proton Symport Reversible, periplasmatic
   H+ [periplasm] + Uridine [periplasm] <=> H+ [cytosol] + Uridine [cytosol]

1126. L-valine diffusion extracellular to periplasm
   L-valine [extracellular space] <=> L-valine [periplasm]

1127. L-valine transport via ABC system, periplasmatic
   ATP [cytosol] + H2O [cytosol] + L-valine [periplasm] => ADP [cytosol] + H+ [cytosol] + phosphate [cytosol] + L-valine [cytosol]

1128. L-valine reversible transport via proton symport, periplasmatic
   H+ [periplasm] + L-valine [periplasm] <=> H+ [cytosol] + L-valine [cytosol]

1129. Xanthine diffusion extracellular to periplasm
   Xanthine [extracellular space] <=> Xanthine [periplasm]

1130. xanthine transport in via proton symport, periplasmatic
   H+ [periplasm] + Xanthine [periplasm] => H+ [cytosol] + Xanthine [cytosol]

1131. xanthosine diffusion extracellular to periplasm
   xanthosine [extracellular space] <=> xanthosine [periplasm]

1132. Xanthosine transport via proton symport (periplasm), periplasmatic
   H+ [periplasm] + xanthosine [periplasm] <=> H+ [cytosol] + xanthosine [cytosol]

1133. aldehydo-D-xylose diffusion extracellular to periplasm
   aldehydo-D-xylose [extracellular space] <=> aldehydo-D-xylose [periplasm]

1134. D-xylose transport via ABC system, periplasmatic
   ATP [cytosol] + H2O [cytosol] + aldehydo-D-xylose [periplasm] => ADP [cytosol] + H+ [cytosol] + phosphate [cytosol] + aldehydo-D-xylose [cytosol]

1135. D-Xylose Reversible Transport, periplasmatic
   aldehydo-D-xylose [periplasm] <=> aldehydo-D-xylose [cytosol]

1136. Zinc diffusion extracellular to periplasm
   Zinc [extracellular space] <=> Zinc [periplasm]

1137. zinc transport via ABC system, periplasmatic, EC 3.6.3.5
   ATP [cytosol] + H2O [cytosol] + Zinc [periplasm] => ADP [cytosol] + H+ [cytosol] + phosphate [cytosol] + Zinc [cytosol]